# D-Arabinose Degradation I (SMP0342937)

Organism: Prevotella bryantii B14
Category: Metabolite Pathway / Metabolic
Propagated by homology from SMP0002052

## Summary
Wild-Type E.coli K-12 can not directly use D-arabinose as a sole source of carbon and energy; hence, E.coli uses the enzymes of the fucose degradation pathway to degrade D-arabinose for further utilization. D-arabinose can be metabolized to form dihydroxy-acetone phosphate for entering the central metabolism. Glycolaldehyde can be further catalyzed to form glycolic acid by lactaldehyde dehydrogenase.